One subsystem of Model Exported from COBRA Toolbox (duartetorreserick/Genome-scale_metabolic_reconstruction), a genome-scale metabolic model of an organism or community that the file does not name: 6 reactions and 11 genes.
The model file names no subsystems; reactions are grouped by the subsystem or pathway that their identifiers have in BiGG, VMH, KEGG or MetaCyc, so a group may be only a fragment of its pathway.

- 2-oxoglutarate + glycine ⇌ L-glutamate + glyoxylate in the cytosol. Glycine:2-oxoglutarate aminotransferase (EC 2.6.1.4), encoded by G_PHVUL.006G029100 [PHVUL.006G029100] or G_PHVUL.002G150800 [PHVUL.002G150800]. Rhea 14092; KEGG R00372.
- ATP + (R)-glycerate → H+ + ADP + 3-phospho-D-glycerate in the cytosol. ATP:(R)-glycerate 3-phosphotransferase (EC 2.7.1.31), encoded by G_PHVUL.005G173200 [PHVUL.005G173200]. Rhea 23517; KEGG R01514.
- oxygen + D-ribulose-1,5-bisphosphate → 2 H+ + 2-phosphoglycolate + 3-phospho-D-glycerate in the cytosol. D-Ribulose 1,5-bisphosphate carboxy-lyase (dimerizing) (EC 1.13.11.-), no gene assigned. KEGG R03140.
- H2O + 2-phosphoglycolate → phosphate + glycolate in the cytosol. 2-Phosphoglycolate phosphohydrolase (EC 3.1.3.18), encoded by G_PHVUL.008G051700 [PHVUL.008G051700] or G_PHVUL.006G136400 [PHVUL.006G136400]. Rhea 14370; KEGG R01334.
- oxygen + glycolate → glyoxylate + hydrogen peroxide in the cytosol. (S)-2-Hydroxy-acid:oxygen 2-oxidoreductase (EC 1.1.3.15), no gene assigned. Rhea 25312; KEGG R00475.
- NAD+ + (R)-glycerate ⇌ H+ + NADH + hydroxypyruvate in the cytosol. D-Glycerate:NADP+ 2-oxidoreductase (EC 1.1.1.29), encoded by G_PHVUL.007G019300 [PHVUL.007G019300] or G_PHVUL.005G002200 [PHVUL.005G002200] or G_PHVUL.010G086901 [PHVUL.010G086901] or G_PHVUL.010G087100 [PHVUL.010G087100] or G_PHVUL.010G149000 [PHVUL.010G149000] or G_PHVUL.010G087300 [PHVUL.010G087300]. Rhea 17907; KEGG R01388.

Genes: G_PHVUL.008G051700, G_PHVUL.006G136400, G_PHVUL.006G029100, G_PHVUL.002G150800, G_PHVUL.005G173200, G_PHVUL.007G019300, G_PHVUL.005G002200, G_PHVUL.010G086901, G_PHVUL.010G087100, G_PHVUL.010G149000, G_PHVUL.010G087300

Subsystem: photorespiration